One subsystem of AGORA2 Staphylococcus aureus subsp aureus 06BA18369, a genome-scale metabolic model of Staphylococcus aureus subsp aureus 06BA18369, version 2.01: 5 reactions and 3 genes.

1. beta-fructofuranosidase, EC 3.2.1.26
   H2O + Sucrose 6-phosphate => D-Fructose + D-Glucose 6-phosphate  (cytosol)
   MetaNetX MNXR82862

2. Alpha-Glucosidase, EC 3.2.1.20
   H2O + Maltose => 2 D-glucose  (cytosol)
   Genes: B318_RS0108165
   KEGG R00028; MetaNetX MNXR101350

3. maltose-6-phosphate hydrolase, EC 3.2.1.122
   H2O + Maltose 6-phosphate => D-Glucose 6-phosphate + D-glucose  (cytosol)
   MetaNetX MNXR93691

4. maltose O-acetyltransferase, EC 2.3.1.79
   Acetyl-CoA + Maltose <=> Acetyl-maltose + CoA  (cytosol)
   Genes: B318_RS0113890
   MetaNetX MNXR3392

5. trehalose-6-phosphate hydrolase, EC 3.2.1.93
   H2O + alpha,alpha-Trehalose 6-phosphate => D-Glucose 6-phosphate + D-glucose  (cytosol)
   Genes: B318_RS0102700
   MetaNetX MNXR93690

Subsystem: Starch and sucrose metabolism